One subsystem of Path2Models BMID000000142807, a genome-scale metabolic model of Lactobacillus brevis KB290: 21 reactions and 23 genes.
The model assigns no subsystems; reactions are grouped by the KEGG pathway of their KEGG reaction, so a group may be only a fragment of its pathway. Arrows are two-way because the pipeline did not curate directions.

1. 2-deoxy-D-ribose 1-phosphate 1,5-phosphomutase, EC 5.4.2.7
   2-deoxy-alpha-D-ribose 1-phosphate(2-) ⇌ 2-deoxy-D-ribofuranose 5-phosphate(2-)  (intracellular)
   Genes: LVISKB_1525
   KEGG R02749

2. R02750, EC 2.7.1.15
   H(+) + 2-deoxy-D-ribofuranose 5-phosphate(2-) + ADP ⇌ ATP + Deoxyribose  (intracellular)
   Genes: LVISKB_1368
   KEGG R02750

3. 2-deoxy-D-ribose-5-phosphate acetaldehyde-lyase (D-glyceraldehyde-3-phosphate-forming), EC 4.1.2.4
   D-glyceraldehyde 3-phosphate + acetaldehyde ⇌ 2-deoxy-D-ribofuranose 5-phosphate(2-)  (intracellular)
   Genes: LVISKB_1526
   KEGG R01066

4. ATP:D-ribose-5-phosphate diphosphotransferase, EC 2.7.6.1
   H(+) + AMP + 5-phosphoribosyl diphosphate ⇌ ATP + D-ribose 5-phosphate  (intracellular)
   Genes: LVISKB_0481 or LVISKB_1378
   KEGG R01049

5. D-Ribose 1,5-phosphomutase, EC 5.4.2.2, 5.4.2.7
   alpha-D-ribose 1-phosphate(2-) ⇌ D-ribose 5-phosphate  (intracellular)
   Genes: LVISKB_1525 or LVISKB_1891
   KEGG R01057

6. ATP:D-ribose 5-phosphotransferase, EC 2.7.1.15
   H(+) + ADP + D-ribose 5-phosphate ⇌ ATP + beta-D-ribose  (intracellular)
   Genes: LVISKB_1368
   KEGG R01051

7. Sedoheptulose-7-phosphate:D-glyceraldehyde-3-phosphate glycolaldehyde transferase, EC 2.2.1.1
   sedoheptulose 7-phosphate(2-) + D-glyceraldehyde 3-phosphate ⇌ D-xylulose 5-phosphate(2-) + D-ribose 5-phosphate  (intracellular)
   Genes: LVISKB_1367
   KEGG R01641

8. D-ribose-5-phosphate aldose-ketose-isomerase, EC 5.3.1.20, 5.3.1.6
   D-ribulose 5-phosphate(2-) ⇌ D-ribose 5-phosphate  (intracellular)
   Genes: LVISKB_0586
   KEGG R01056

9. D-Ribulose-5-phosphate 3-epimerase, EC 5.1.3.1
   D-xylulose 5-phosphate(2-) ⇌ D-ribulose 5-phosphate(2-)  (intracellular)
   Genes: LVISKB_1010
   KEGG R01529

10. 6-phospho-D-gluconate:NADP+ 2-oxidoreductase (decarboxylating), EC 1.1.1.-, 1.1.1.44
   CO(2) + D-ribulose 5-phosphate(2-) + NADPH ⇌ 6-phosphonatooxy-D-gluconate + NADP(+)  (intracellular)
   Genes: LVISKB_0088 or LVISKB_0143
   KEGG R01528

11. 6-Phospho-D-glucono-1,5-lactone lactonohydrolase, EC 3.1.1.31
   H2O + 6-O-phosphono-D-glucono-1,5-lactone ⇌ H(+) + 6-phosphonatooxy-D-gluconate  (intracellular)
   Genes: LVISKB_1860
   KEGG R02035

12. ATP:D-Gluconate 6-phosphotransferase, EC 2.7.1.12
   H(+) + 6-phosphonatooxy-D-gluconate + ADP ⇌ ATP + D-gluconate  (intracellular)
   Genes: LVISKB_0142 or LVISKB_1516
   KEGG R01737

13. D-glucose-6-phosphate:NADP+ 1-oxidoreductase, EC 1.1.1.49
   H(+) + 6-O-phosphono-D-glucono-1,5-lactone + NADPH ⇌ NADP(+) + beta-D-glucose 6-phosphate(2-)  (intracellular)
   Genes: LVISKB_0091
   KEGG R00835, R02736

14. alpha-D-Glucose 6-phosphate ketol-isomerase, EC 5.1.3.15, 5.3.1.9
   alpha-D-glucose 6-phosphate(2-) ⇌ beta-D-glucose 6-phosphate(2-)  (intracellular)
   Genes: LVISKB_0754
   KEGG R02739

15. D-arabino-hex-3-ulose-6-phosphate formaldehyde-lyase (D-ribulose-5-phosphate-forming), EC 4.1.2.-, 4.1.2.43
   D-ribulose 5-phosphate(2-) + formaldehyde ⇌ D-arabino-hex-3-ulose 6-phosphate(2-)  (intracellular)
   Genes: LVISKB_0449
   KEGG R05338

16. D-arabino-hex-3-ulose-6-phosphate isomerase, EC 5.3.1.27
   beta-D-fructofuranose 6-phosphate(2-) ⇌ D-arabino-hex-3-ulose 6-phosphate(2-)  (intracellular)
   Genes: LVISKB_0450
   KEGG R05339, R09780

17. D-Fructose 6-phosphate:D-glyceraldehyde-3-phosphate glycolaldehyde transferase, EC 2.2.1.1
   D-xylulose 5-phosphate(2-) + D-erythrose 4-phosphate(2-) ⇌ D-glyceraldehyde 3-phosphate + beta-D-fructofuranose 6-phosphate(2-)  (intracellular)
   Genes: LVISKB_1367
   KEGG R01067, R01830

18. 2-dehydro-3-deoxy-D-gluconate-6-phosphate D-glyceraldehyde-3-phosphate-lyase, EC 4.1.2.-, 4.1.2.14
   pyruvate + D-glyceraldehyde 3-phosphate ⇌ 2-dehydro-3-deoxy-6-phosphonato-D-gluconate(3-)  (intracellular)
   Genes: LVISKB_0337
   KEGG R05605

19. ATP:2-dehydro-3-deoxy-D-gluconate 6-phosphotransferase, EC 2.7.1.45
   H(+) + 2-dehydro-3-deoxy-6-phosphonato-D-gluconate(3-) + ADP ⇌ ATP + 2-dehydro-3-deoxy-D-gluconate  (intracellular)
   Genes: LVISKB_0126 or LVISKB_0336 or LVISKB_0448
   KEGG R01541

20. sedoheptulose-7-phosphate:D-glyceraldehyde-3-phosphate glyceronetransferase, EC 2.2.1.2
   D-erythrose 4-phosphate(2-) + beta-D-fructofuranose 6-phosphate(2-) ⇌ sedoheptulose 7-phosphate(2-) + D-glyceraldehyde 3-phosphate  (intracellular)
   Genes: LVISKB_1216
   KEGG R01827, R08575

21. alpha-D-Glucose 6-phosphate ketol-isomerase, EC 5.3.1.9
   beta-D-fructofuranose 6-phosphate(2-) ⇌ alpha-D-glucose 6-phosphate(2-)  (intracellular)
   Genes: LVISKB_0754
   KEGG R02740

Subsystem: Pentose phosphate pathway